A KEGG organism pathway
Organism: Candidatus Bathyarchaeota archaeon BA1 (Prokaryotes > Archaea > Bathyarchaeota > unclassified Bathyarchaeota)
The steps and any description are KEGG's general ones. This genome's genes are matched to them by orthology.
Only part of this genome's gene assignments is listed here.

Reactions
  sn-Glycerol 3-phosphate <=> Glycerone phosphate. sn-Glycerol 3-phosphate + NAD+ <=> Glycerone phosphate + NADH + H+ (R00842, EC 1.1.1.94). Catalysed by glycerol-3-phosphate dehydrogenase (NAD(P)+): gpsA (AOA65_1843).
  sn-Glycerol 1-phosphate => 3-(O-Geranylgeranyl)-sn-glycerol 1-phosphate. Geranylgeranyl diphosphate + sn-Glycerol 1-phosphate <=> Diphosphate + 3-(O-Geranylgeranyl)-sn-glycerol 1-phosphate (R04158, EC 2.5.1.41). Catalysed by phosphoglycerol geranylgeranyltransferase: AOA65_2367.
  2,3-Bis-(O-geranylgeranyl)-sn-glycerol 1-phosphate => CDP-2,3-bis-(O-geranylgeranyl)-sn-glycerol. CTP + 2,3-Bis-(O-geranylgeranyl)-sn-glycerol 1-phosphate <=> Diphosphate + CDP-2,3-bis-(O-geranylgeranyl)-sn-glycerol (R08966, EC 2.7.7.67). Catalysed by CDP-2,3-bis-(O-geranylgeranyl)-sn-glycerol synthase: AOA65_2317.
  2,3-Bis-(O-geranylgeranyl)-sn-glycerol 1-phosphate => 2,3-Bis-(O-phytanyl)-sn-glycerol 1-phosphate. 2,3-Bis-(O-phytanyl)-sn-glycerol 1-phosphate + 8 NAD+ <=> 2,3-Bis-(O-geranylgeranyl)-sn-glycerol 1-phosphate + 8 NADH + 8 H+ (R10325, EC 1.3.1.101). Catalysed by digeranylgeranylglycerophospholipid reductase: AOA65_1634.
  2,3-Bis-(O-geranylgeranyl)-sn-glycerol 1-phosphate => 2,3-Bis-(O-phytanyl)-sn-glycerol 1-phosphate. 2,3-Bis-(O-phytanyl)-sn-glycerol 1-phosphate + 8 NADP+ <=> 2,3-Bis-(O-geranylgeranyl)-sn-glycerol 1-phosphate + 8 NADPH + 8 H+ (R10326, EC 1.3.1.101). Catalysed by digeranylgeranylglycerophospholipid reductase: AOA65_1634.
  2,3-Bis-(O-geranylgeranyl)-sn-glycerol 1-phosphate => 2,3-Bis-(O-phytanyl)-sn-glycerol 1-phosphate. 2,3-Bis-(O-phytanyl)-sn-glycerol 1-phosphate + Acceptor <=> 2,3-Bis-(O-geranylgeranyl)-sn-glycerol 1-phosphate + Reduced acceptor (R10331, EC 1.3.7.11). Catalysed by digeranylgeranylglycerophospholipid reductase: AOA65_1634.
  sn-Glycerol 3-phosphate <=> Glycerone phosphate. sn-Glycerol 3-phosphate + NADP+ <=> Glycerone phosphate + NADPH + H+ (R00844, EC 1.1.1.94). Catalysed by glycerol-3-phosphate dehydrogenase (NAD(P)+): gpsA.
  sn-Glycerol 3-phosphate <=> Glycerone phosphate. sn-Glycerol 3-phosphate + FAD <=> Glycerone phosphate + FADH2 (R00848, EC 1.1.5.3). Catalysed by glycerol-3-phosphate dehydrogenase: AOA65_1846.

Name of this pathway: Glycerophospholipid metabolism - Candidatus Bathyarchaeota archaeon BA1
KEGG pathway barc00564
Class: Metabolism > Lipid metabolism
